One subsystem of bg11-EX_photon_e:95.61-wt_39Context_Model (extrevaro/e-merlin), a genome-scale metabolic model of an organism or community that the file does not name: 6 reactions and 9 genes.
The model file names no subsystems; reactions are grouped by the subsystem or pathway that their identifiers have in BiGG, VMH, KEGG or MetaCyc, so a group may be only a fragment of its pathway.

reaction | equation | compartment | EC | gene rule | PMID
Acetyl-CoA C-acetyltransferase | 2 Acetyl-CoA => Acetoacetyl-CoA + CoA | cytosol | 2.3.1.9 | SGL_RS08620 | -
Acetyl-CoA carboxylase | ATP C10H12N5O13P3 + Acetyl-CoA + Bicarbonate <=> ADP C10H12N5O10P2 + H+ + Malonyl CoA C24H33N7O19P3S + Phosphate | cytosol | 6.4.1.2 | SGL_RS12910 and SGL_RS13735 and SGL_RS13980 and SGL_RS17700 | -
Malonyl-CoA-ACP transacylase | Acyl carrier protein + Malonyl CoA C24H33N7O19P3S <=> Malonyl-[acyl-carrier protein] + CoA | cytosol | 2.3.1.-, 2.3.1.0, 2.3.1.39 | SGL_RS05440 | -
Beta-ketoacyl-ACP synthase | H+ + Malonyl-[acyl-carrier protein] + Acetyl-ACP => Acetoacetyl-ACP + Acyl carrier protein + CO2 | cytosol | 2.3.1.-, 2.3.1.179, 2.3.1.180 | SGL_RS05665 or SGL_RS09325 or SGL_RS09720 | -
Acetyl-CoA ACP transacylase | Acyl carrier protein + Acetyl-CoA <=> CoA + Acetyl-ACP | cytosol | 2.3.1.-, 2.3.1.179, 2.3.1.180 | SGL_RS09325 | -
Beta-ketoacyl-ACP synthase (2) | H+ + Malonyl-[acyl-carrier protein] + Acetyl-CoA => Acetoacetyl-ACP + CO2 + CoA | cytosol | 2.3.1.180 | SGL_RS05665 or SGL_RS09720 | -

Subsystem: Membrane Lipid Metabolism